A KEGG organism pathway
Organism: Serratia sp. FS14 (Prokaryotes > Bacteria > Enterobacteria > Serratia) (part 1 of 2)
Genes are placed on KEGG's reference pathway by orthology. The organism may not use every step.

Reaction sequence 1:
1) L-Glutamate => L-Glutamyl-tRNA(Glu). tRNA(Glu) + L-Glutamate + ATP <=> L-Glutamyl-tRNA(Glu) + Diphosphate + AMP (R05578, EC 6.1.1.17). Catalysed by glutamyl-tRNA synthetase: gltX (L085_10990).
2) L-Glutamyl-tRNA(Glu) => (S)-4-Amino-5-oxopentanoate. L-Glutamyl-tRNA(Glu) + NADPH + H+ <=> (S)-4-Amino-5-oxopentanoate + tRNA(Glu) + NADP+ (R04109, EC 1.2.1.70). Catalysed by glutamyl-tRNA reductase: hemA (L085_18705).
3) (S)-4-Amino-5-oxopentanoate => 5-Aminolevulinate. 5-Aminolevulinate <=> (S)-4-Amino-5-oxopentanoate (R02272, EC 5.4.3.8). Catalysed by glutamate-1-semialdehyde 2,1-aminomutase: L085_00415.
4) 5-Aminolevulinate => Porphobilinogen. 2 5-Aminolevulinate <=> Porphobilinogen + 2 H2O (R00036, EC 4.2.1.24). Catalysed by porphobilinogen synthase: L085_05660.
5) Porphobilinogen => Hydroxymethylbilane. 4 Porphobilinogen + H2O <=> Hydroxymethylbilane + 4 Ammonia (R00084, EC 2.5.1.61). Catalysed by hydroxymethylbilane synthase: hemC (L085_05305).
6) Hydroxymethylbilane => Uroporphyrinogen III. Hydroxymethylbilane <=> Uroporphyrinogen III + H2O (R03165, EC 4.2.1.75). Catalysed by uroporphyrinogen-III synthase: hemD (L085_05300).
7) Uroporphyrinogen III => Coproporphyrinogen III. Uroporphyrinogen III <=> Coproporphyrinogen III + 4 CO2 (R03197, EC 4.1.1.37). Catalysed by uroporphyrinogen decarboxylase: L085_05850.
8) Coproporphyrinogen III => Protoporphyrinogen IX. Coproporphyrinogen III + Oxygen <=> Protoporphyrinogen IX + 2 CO2 + 2 H2O (R03220, EC 1.3.3.3). Catalysed by coproporphyrinogen III oxidase: L085_10805. Alternatively: Coproporphyrinogen III + 2 S-Adenosyl-L-methionine <=> Protoporphyrinogen IX + 2 CO2 + 2 L-Methionine + 2 5'-Deoxyadenosine (R06895, EC 1.3.98.3). Catalysed by oxygen-independent coproporphyrinogen III oxidase: L085_04290, L085_16650.
9) Protoporphyrinogen IX => Protoporphyrin. Protoporphyrinogen IX + 3 Quinone <=> Protoporphyrin + 3 Hydroquinone (R09489, EC 1.3.5.3). Catalysed by menaquinone-dependent protoporphyrinogen oxidase: hemG (L085_05715).
10) Protoporphyrin => Heme. Protoporphyrin + Fe2+ <=> Heme + 2 H+ (R00310, EC 4.98.1.1). Catalysed by protoporphyrin/coproporphyrin ferrochelatase: hemH (L085_23140).

Reaction sequence 2:
1) GTP => 2,5-Diamino-6-(5-phospho-D-ribosylamino)pyrimidin-4(3H)-one. GTP + 4 H2O <=> Formate + 2,5-Diamino-6-(5-phospho-D-ribosylamino)pyrimidin-4(3H)-one + 2 Orthophosphate (R00425, EC 3.5.4.25). Catalysed by GTP cyclohydrolase II: ribA (L085_15480).
2) 2,5-Diamino-6-(5-phospho-D-ribosylamino)pyrimidin-4(3H)-one => 5-Amino-6-(5'-phosphoribosylamino)uracil. 2,5-Diamino-6-(5-phospho-D-ribosylamino)pyrimidin-4(3H)-one + H2O <=> 5-Amino-6-(5'-phosphoribosylamino)uracil + Ammonia (R03459, EC 3.5.4.26). Catalysed by diaminohydroxyphosphoribosylaminopyrimidine deaminase / 5-amino-6-(5-phosphoribosylamino)uracil reductase: ribD (L085_23475).
3) 5-Amino-6-(5'-phosphoribosylamino)uracil => 5-Amino-6-(5'-phospho-D-ribitylamino)uracil. 5-Amino-6-(5'-phospho-D-ribitylamino)uracil + NADP+ <=> 5-Amino-6-(5'-phosphoribosylamino)uracil + NADPH + H+ (R03458, EC 1.1.1.193). Catalysed by diaminohydroxyphosphoribosylaminopyrimidine deaminase / 5-amino-6-(5-phosphoribosylamino)uracil reductase: ribD.
4) 5-Amino-6-(5'-phospho-D-ribitylamino)uracil => 5-Amino-6-(1-D-ribitylamino)uracil. 5-Amino-6-(5'-phospho-D-ribitylamino)uracil + H2O <=> 5-Amino-6-(1-D-ribitylamino)uracil + Orthophosphate (R07280, EC 3.1.3.104). Catalysed by FMN hydrolase / 5-amino-6-(5-phospho-D-ribitylamino)uracil phosphatase: L085_05345.
5) New starting compound: D-Ribulose 5-phosphate => L-3,4-Dihydroxybutan-2-one 4-phosphate. D-Ribulose 5-phosphate <=> L-3,4-Dihydroxybutan-2-one 4-phosphate + Formate (R07281, EC 4.1.99.12). Catalysed by 3,4-dihydroxy 2-butanone 4-phosphate synthase: ribB (L085_06985).
6) 5-Amino-6-(1-D-ribitylamino)uracil + L-3,4-Dihydroxybutan-2-one 4-phosphate => 6,7-Dimethyl-8-(D-ribityl)lumazine. 5-Amino-6-(1-D-ribitylamino)uracil + L-3,4-Dihydroxybutan-2-one 4-phosphate <=> 6,7-Dimethyl-8-(D-ribityl)lumazine + 2 H2O + Orthophosphate (R04457, EC 2.5.1.78). Catalysed by 6,7-dimethyl-8-ribityllumazine synthase: ribH (L085_23470).
7) 6,7-Dimethyl-8-(D-ribityl)lumazine => Riboflavin. 2 6,7-Dimethyl-8-(D-ribityl)lumazine <=> Riboflavin + 5-Amino-6-(1-D-ribitylamino)uracil (R00066, EC 2.5.1.9). Catalysed by riboflavin synthase: L085_17665.
8) Riboflavin => FMN. ATP + Riboflavin <=> ADP + FMN (R00549, EC 2.7.1.26). Catalysed by riboflavin kinase / FMN adenylyltransferase: L085_00815.
9) FMN => FAD. ATP + FMN <=> Diphosphate + FAD (R00161, EC 2.7.7.2). Catalysed by riboflavin kinase / FMN adenylyltransferase: L085_00815.

Reaction sequence 3:
1) Chorismate <=> 4-Hydroxybenzoate. 4-Hydroxybenzoate + Pyruvate <=> Chorismate (R01302, EC 4.1.3.40). Catalysed by chorismate lyase: ubiC (L085_06060).
2) 4-Hydroxybenzoate + all-trans-Polyprenyl diphosphate => 4-Hydroxy-3-polyprenylbenzoate. all-trans-Polyprenyl diphosphate + 4-Hydroxybenzoate <=> 4-Hydroxy-3-polyprenylbenzoate + Diphosphate (R05000, EC 2.5.1.39). Catalysed by 4-hydroxybenzoate polyprenyltransferase: ubiA (L085_06065).
3) 4-Hydroxy-3-polyprenylbenzoate => 2-Polyprenylphenol. 2-Polyprenylphenol + CO2 <=> 4-Hydroxy-3-polyprenylbenzoate (R04985, EC 4.1.1.98). Catalysed by 4-hydroxy-3-polyprenylbenzoate decarboxylase: L085_05675; flavin prenyltransferase: L085_01355, L085_11470.
4) 2-Polyprenylphenol => 2-Polyprenyl-6-hydroxyphenol. 2-Polyprenylphenol + NADPH + H+ + Oxygen <=> 2-Polyprenyl-6-hydroxyphenol + NADP+ + H2O (R08768, EC 1.14.13.240). Catalysed by 2-polyprenylphenol 6-hydroxylase: L085_08355.
5) 2-Polyprenyl-6-hydroxyphenol => 2-Polyprenyl-6-methoxyphenol. 2-Polyprenyl-6-hydroxyphenol + S-Adenosyl-L-methionine <=> 2-Polyprenyl-6-methoxyphenol + S-Adenosyl-L-homocysteine (R08769, EC 2.1.1.222). Catalysed by 2-polyprenyl-6-hydroxyphenyl methylase / 3-demethylubiquinone-9 3-methyltransferase: L085_11795.
6) 2-Polyprenyl-6-methoxyphenol => 2-Methoxy-6-all-trans-polyprenyl-1,4-benzoquinol. 2-Polyprenyl-6-methoxyphenol + Oxygen <=> 2-Methoxy-6-all-trans-polyprenyl-1,4-benzoquinol + H2O (R12658, EC 1.14.13.-). Catalysed by 2-octaprenyl-6-methoxyphenol hydroxylase: L085_08350.
7) 2-Methoxy-6-all-trans-polyprenyl-1,4-benzoquinol => 5-Methoxy-2-methyl-3-(all-trans-polyprenyl)benzene-1,4-diol. S-Adenosyl-L-methionine + 2-Methoxy-6-all-trans-polyprenyl-1,4-benzoquinol <=> S-Adenosyl-L-homocysteine + 5-Methoxy-2-methyl-3-(all-trans-polyprenyl)benzene-1,4-diol (R09737, EC 2.1.1.201). Catalysed by demethylmenaquinone methyltransferase / 2-methoxy-6-polyprenyl-1,4-benzoquinol methylase: ubiE (L085_05625).
8) 5-Methoxy-2-methyl-3-(all-trans-polyprenyl)benzene-1,4-diol => 3-Demethylubiquinol. 5-Methoxy-2-methyl-3-(all-trans-polyprenyl)benzene-1,4-diol + Reduced acceptor + Oxygen <=> 3-Demethylubiquinol + Acceptor + H2O (R12067, EC 1.14.99.60). Catalysed by 3-demethoxyubiquinol 3-hydroxylase: ubiF (L085_22500).
9) 3-Demethylubiquinol => Ubiquinol. S-Adenosyl-L-methionine + 3-Demethylubiquinol <=> S-Adenosyl-L-homocysteine + Ubiquinol (R12657, EC 2.1.1.64). Catalysed by 2-polyprenyl-6-hydroxyphenyl methylase / 3-demethylubiquinone-9 3-methyltransferase: L085_11795.

Reaction sequence 4 (genes listed for only part of it):
1) GTP => Formamidopyrimidine nucleoside triphosphate. GTP + H2O <=> Formamidopyrimidine nucleoside triphosphate (R00428, EC 3.5.4.16). Catalysed by GTP cyclohydrolase IA: folE (L085_20780); GTP cyclohydrolase IB: L085_15620.
2) Formamidopyrimidine nucleoside triphosphate => 2,5-Diaminopyrimidine nucleoside triphosphate. Formamidopyrimidine nucleoside triphosphate + H2O <=> 2,5-Diaminopyrimidine nucleoside triphosphate + Formate (R05046, EC 3.5.4.16). Catalysed by GTP cyclohydrolase IA: folE; GTP cyclohydrolase IB: L085_15620.
3) 2,5-Diaminopyrimidine nucleoside triphosphate <=> 2,5-Diamino-6-(5'-triphosphoryl-3',4'-trihydroxy-2'-oxopentyl)-amino-4-oxopyrimidine (R05048, EC 3.5.4.16). Catalysed by GTP cyclohydrolase IA: folE; GTP cyclohydrolase IB: L085_15620.
4) 2,5-Diamino-6-(5'-triphosphoryl-3',4'-trihydroxy-2'-oxopentyl)-amino-4-oxopyrimidine => 7,8-Dihydroneopterin 3'-triphosphate. 7,8-Dihydroneopterin 3'-triphosphate + H2O <=> 2,5-Diamino-6-(5'-triphosphoryl-3',4'-trihydroxy-2'-oxopentyl)-amino-4-oxopyrimidine (R04639, EC 3.5.4.16). Catalysed by GTP cyclohydrolase IA: folE; GTP cyclohydrolase IB: L085_15620.
5) 7,8-Dihydroneopterin 3'-triphosphate => Dihydroneopterin phosphate. 7,8-Dihydroneopterin 3'-triphosphate + H2O <=> Dihydroneopterin phosphate + Diphosphate (R04638, EC 3.6.1.67). Catalysed by dihydroneopterin triphosphate diphosphatase: L085_14850.
6) Dihydroneopterin phosphate => 7,8-Dihydroneopterin. Reaction R04621. No gene is listed for this step.
  Alternative to steps 5-6: 7,8-Dihydroneopterin 3'-triphosphate => 7,8-Dihydroneopterin. 7,8-Dihydroneopterin 3'-triphosphate + 3 H2O <=> 7,8-Dihydroneopterin + 3 Orthophosphate (R04620, EC 3.1.3.1). Catalysed by alkaline phosphatase: L085_06990, L085_20930.
7) 7,8-Dihydroneopterin => 6-(Hydroxymethyl)-7,8-dihydropterin. 7,8-Dihydroneopterin <=> Glycolaldehyde + 6-(Hydroxymethyl)-7,8-dihydropterin (R03504, EC 4.1.2.25). Catalysed by 7,8-dihydroneopterin aldolase/epimerase/oxygenase: folB (L085_06945).
8) 6-(Hydroxymethyl)-7,8-dihydropterin => 6-Hydroxymethyl-7,8-dihydropterin diphosphate. ATP + 6-(Hydroxymethyl)-7,8-dihydropterin <=> AMP + 6-Hydroxymethyl-7,8-dihydropterin diphosphate (R03503, EC 2.7.6.3). Catalysed by 2-amino-4-hydroxy-6-hydroxymethyldihydropteridine diphosphokinase: L085_08020.
9) From the product of step 7: 6-(Hydroxymethyl)-7,8-dihydropterin => Dihydropteroate. 6-(Hydroxymethyl)-7,8-dihydropterin + 4-Aminobenzoate <=> Dihydropteroate + H2O (R03066, EC 2.5.1.15). Catalysed by dihydropteroate synthase: folP (L085_01955).
10) From the product of step 8: 6-Hydroxymethyl-7,8-dihydropterin diphosphate => Dihydropteroate. 6-Hydroxymethyl-7,8-dihydropterin diphosphate + 4-Aminobenzoate <=> Diphosphate + Dihydropteroate (R03067, EC 2.5.1.15). Catalysed by dihydropteroate synthase: folP.
11) Dihydropteroate => Dihydrofolate. ATP + Dihydropteroate + L-Glutamate <=> ADP + Orthophosphate + Dihydrofolate (R02237, EC 6.3.2.12, 6.3.2.17). Catalysed by dihydrofolate synthase / folylpolyglutamate synthase: L085_11450.
12) Dihydrofolate <=> Tetrahydrofolate. Tetrahydrofolate + NAD+ <=> Dihydrofolate + NADH + H+ (R00936, EC 1.5.1.3). Catalysed by dihydrofolate reductase: folA (L085_00725). Alternatively: Tetrahydrofolate + NADP+ <=> Dihydrofolate + NADPH + H+ (R00939, EC 1.5.1.3). Catalysed by dihydrofolate reductase: folA.

Reaction sequence 5 (genes listed for only part of it):
1) Sulfur-carrier protein => Adenylyl-[sulfur-carrier protein]. Sulfur-carrier protein + ATP <=> Adenylyl-[sulfur-carrier protein] + Diphosphate (R07459, EC 2.7.7.73). Catalysed by sulfur carrier protein ThiS adenylyltransferase: L085_05825.
2) Adenylyl-[sulfur-carrier protein] => Thiocarboxy-[sulfur-carrier protein]. [Enzyme]-S-sulfanylcysteine + Adenylyl-[sulfur-carrier protein] + Reduced acceptor <=> AMP + Thiocarboxy-[sulfur-carrier protein] + [Enzyme]-cysteine + Acceptor (R07461, EC 2.8.1.4). Catalysed by tRNA uracil 4-sulfurtransferase: L085_23430.
3) New starting compound: L-Tyrosine => Iminoglycine. L-Tyrosine + S-Adenosyl-L-methionine + Reduced acceptor <=> Iminoglycine + 4-Cresol + 5'-Deoxyadenosine + L-Methionine + Acceptor (R10246, EC 4.1.99.19). Catalysed by 2-iminoacetate synthase: thiH (L085_05810).
4) 1-Deoxy-D-xylulose 5-phosphate + Iminoglycine + Thiocarboxy-[sulfur-carrier protein] => 2-[(2R,5Z)-2-Carboxy-4-methylthiazol-5(2H)-ylidene]ethyl phosphate. 1-Deoxy-D-xylulose 5-phosphate + Iminoglycine + Thiocarboxy-[sulfur-carrier protein] <=> 2-[(2R,5Z)-2-Carboxy-4-methylthiazol-5(2H)-ylidene]ethyl phosphate + Sulfur-carrier protein + 2 H2O (R10247, EC 2.8.1.10). Catalysed by thiazole synthase: thiG (L085_05815).
5) 2-[(2R,5Z)-2-Carboxy-4-methylthiazol-5(2H)-ylidene]ethyl phosphate => 2-(2-Carboxy-4-methylthiazol-5-yl)ethyl phosphate. Reaction R09977. No gene is listed for this step.
6) New starting compound: Aminoimidazole ribotide => 4-Amino-2-methyl-5-(phosphooxymethyl)pyrimidine. Aminoimidazole ribotide + S-Adenosyl-L-methionine <=> 4-Amino-2-methyl-5-(phosphooxymethyl)pyrimidine + 5'-Deoxyadenosine + L-Methionine + Formate + CO (R03472, EC 4.1.99.17). Catalysed by phosphomethylpyrimidine synthase: L085_05835.
7) 4-Amino-2-methyl-5-(phosphooxymethyl)pyrimidine => 4-Amino-5-hydroxymethyl-2-methylpyrimidine diphosphate. ATP + 4-Amino-2-methyl-5-(phosphooxymethyl)pyrimidine <=> ADP + 4-Amino-5-hydroxymethyl-2-methylpyrimidine diphosphate (R04509, EC 2.7.4.7). Catalysed by hydroxymethylpyrimidine/phosphomethylpyrimidine kinase: L085_10190.
8) 4-Amino-5-hydroxymethyl-2-methylpyrimidine diphosphate + 2-(2-Carboxy-4-methylthiazol-5-yl)ethyl phosphate => Thiamin monophosphate. 4-Amino-5-hydroxymethyl-2-methylpyrimidine diphosphate + 2-(2-Carboxy-4-methylthiazol-5-yl)ethyl phosphate <=> Thiamin monophosphate + Diphosphate + CO2 (R10712, EC 2.5.1.3). Catalysed by thiamine-phosphate pyrophosphorylase: L085_05830.
9) Thiamin monophosphate => Thiamin diphosphate. ATP + Thiamin monophosphate <=> ADP + Thiamin diphosphate (R00617, EC 2.7.4.16). Catalysed by thiamine-monophosphate kinase: L085_23460.

Reaction sequence 6:
1) L-Glutamyl-tRNA(Glu) => (S)-4-Amino-5-oxopentanoate. Reaction R04109 (hemA), as in step 2 of reaction sequence 1.
2) (S)-4-Amino-5-oxopentanoate => 5-Aminolevulinate. Reaction R02272 (L085_00415), as in step 3 of reaction sequence 1.
3) 5-Aminolevulinate => Porphobilinogen. Reaction R00036 (L085_05660), as in step 4 of reaction sequence 1.
4) Porphobilinogen => Hydroxymethylbilane. Reaction R00084 (hemC), as in step 5 of reaction sequence 1.
5) Hydroxymethylbilane => Uroporphyrinogen III. Reaction R03165 (hemD), as in step 6 of reaction sequence 1.
6) Uroporphyrinogen III => Precorrin 2. 2 S-Adenosyl-L-methionine + Uroporphyrinogen III <=> 2 S-Adenosyl-L-homocysteine + Precorrin 2 (R03194, EC 2.1.1.107). Catalysed by uroporphyrin-III C-methyltransferase / precorrin-2 dehydrogenase / sirohydrochlorin ferrochelatase: L085_00280, cysG (L085_03025); uroporphyrin-III C-methyltransferase: L085_05295.
7) Precorrin 2 => Sirohydrochlorin. Precorrin 2 + NAD+ <=> Sirohydrochlorin + NADH + H+ (R03947, EC 1.3.1.76). Catalysed by uroporphyrin-III C-methyltransferase / precorrin-2 dehydrogenase / sirohydrochlorin ferrochelatase: L085_00280, cysG.
8) Sirohydrochlorin => Siroheme. Siroheme + 2 H+ <=> Fe2+ + Sirohydrochlorin (R02864, EC 4.99.1.4). Catalysed by uroporphyrin-III C-methyltransferase / precorrin-2 dehydrogenase / sirohydrochlorin ferrochelatase: L085_00280, cysG.

Reaction sequence 7:
1) Chorismate <=> 4-Hydroxybenzoate. Reaction R01302 (ubiC), as in step 1 of reaction sequence 3.
2) 4-Hydroxybenzoate + all-trans-Polyprenyl diphosphate => 4-Hydroxy-3-polyprenylbenzoate. Reaction R05000 (ubiA), as in step 2 of reaction sequence 3.
3) 4-Hydroxy-3-polyprenylbenzoate => 2-Polyprenylphenol. Reaction R04985 (L085_05675, L085_01355, L085_11470), as in step 3 of reaction sequence 3.
4) 2-Polyprenylphenol => 2-Polyprenyl-6-hydroxyphenol. 2-Polyprenylphenol + Prephenate + Acceptor <=> 2-Polyprenyl-6-hydroxyphenol + Phenylpyruvate + CO2 + Reduced acceptor (R13439, EC 1.97.1.15). Catalysed by 2-(all-trans-polyprenyl)phenol 6-hydroxylase (prephenate) UbiU: L085_01850; 2-(all-trans-polyprenyl)phenol 6-hydroxylase (prephenate) UbiV: L085_01855.
5) 2-Polyprenyl-6-hydroxyphenol => 2-Polyprenyl-6-methoxyphenol. Reaction R08769 (L085_11795), as in step 5 of reaction sequence 3.
6) 2-Polyprenyl-6-methoxyphenol => 2-Methoxy-6-all-trans-polyprenyl-1,4-benzoquinol. 2-Polyprenyl-6-methoxyphenol + Prephenate + Acceptor <=> 2-Methoxy-6-all-trans-polyprenyl-1,4-benzoquinol + Phenylpyruvate + CO2 + Reduced acceptor (R13440, EC 1.97.1.15). Catalysed by 2-(all-trans-polyprenyl)phenol 6-hydroxylase (prephenate) UbiU: L085_01850; 2-(all-trans-polyprenyl)phenol 6-hydroxylase (prephenate) UbiV: L085_01855.
7) 2-Methoxy-6-all-trans-polyprenyl-1,4-benzoquinol => 5-Methoxy-2-methyl-3-(all-trans-polyprenyl)benzene-1,4-diol. Reaction R09737 (ubiE), as in step 7 of reaction sequence 3.
8) 5-Methoxy-2-methyl-3-(all-trans-polyprenyl)benzene-1,4-diol => 3-Demethylubiquinol. 5-Methoxy-2-methyl-3-(all-trans-polyprenyl)benzene-1,4-diol + Prephenate + Acceptor <=> 3-Demethylubiquinol + Phenylpyruvate + CO2 + Reduced acceptor (R13441, EC 1.97.1.15). Catalysed by 2-(all-trans-polyprenyl)phenol 6-hydroxylase (prephenate) UbiU: L085_01850; 2-(all-trans-polyprenyl)phenol 6-hydroxylase (prephenate) UbiV: L085_01855.
9) 3-Demethylubiquinol => Ubiquinol. Reaction R12657 (L085_11795), as in step 9 of reaction sequence 3.

Reaction sequence 8:
1) L-Aspartate => Iminoaspartate. L-Aspartate + Oxygen <=> Iminoaspartate + Hydrogen peroxide (R00481, EC 1.4.3.16). Catalysed by L-aspartate oxidase: L085_09735. Alternatively: L-Aspartate + NAD+ <=> Iminoaspartate + NADH + H+ (R07410, EC 1.4.1.21). Catalysed by aspartate dehydrogenase: L085_08165. Alternatively: L-Aspartate + NADP+ <=> Iminoaspartate + NADPH + H+ (R07407, EC 1.4.1.21). Catalysed by aspartate dehydrogenase: L085_08165.
2) Iminoaspartate => Quinolinate. Quinolinate + 2 H2O + Orthophosphate <=> Iminoaspartate + Glycerone phosphate (R04292, EC 2.5.1.72). Catalysed by quinolinate synthase: L085_22210.
3) Quinolinate => Nicotinate D-ribonucleotide. Nicotinate D-ribonucleotide + Diphosphate + CO2 <=> Quinolinate + 5-Phospho-alpha-D-ribose 1-diphosphate (R03348, EC 2.4.2.19). Catalysed by nicotinate-nucleotide pyrophosphorylase (carboxylating): L085_00430.
4) Nicotinate D-ribonucleotide => Deamino-NAD+. ATP + Nicotinate D-ribonucleotide <=> Diphosphate + Deamino-NAD+ (R03005, EC 2.7.7.18). Catalysed by nicotinate-nucleotide adenylyltransferase: nadD (L085_22585).
5) Deamino-NAD+ => NAD+. ATP + Deamino-NAD+ + L-Glutamine + H2O <=> AMP + Diphosphate + NAD+ + L-Glutamate (R00257, EC 6.3.5.1). Catalysed by NAD+ synthase (glutamine-hydrolysing): L085_09860.

Reaction sequence 9:
1) D-Erythrose 4-phosphate <=> 4-Phospho-D-erythronate. D-Erythrose 4-phosphate + NAD+ + H2O <=> 4-Phospho-D-erythronate + NADH + H+ (R01825, EC 1.2.1.72). Catalysed by D-erythrose 4-phosphate dehydrogenase: L085_08255.
2) 4-Phospho-D-erythronate <=> 2-Oxo-3-hydroxy-4-phosphobutanoate. 4-Phospho-D-erythronate + NAD+ <=> 2-Oxo-3-hydroxy-4-phosphobutanoate + NADH + H+ (R04210, EC 1.1.1.290). Catalysed by erythronate-4-phosphate dehydrogenase: L085_11425.
3) 2-Oxo-3-hydroxy-4-phosphobutanoate <=> O-Phospho-4-hydroxy-L-threonine. O-Phospho-4-hydroxy-L-threonine + 2-Oxoglutarate <=> 2-Oxo-3-hydroxy-4-phosphobutanoate + L-Glutamate (R05085, EC 2.6.1.52). Catalysed by phosphoserine aminotransferase: L085_20035.
4) O-Phospho-4-hydroxy-L-threonine => 2-Amino-3-oxo-4-phosphonooxybutyrate. O-Phospho-4-hydroxy-L-threonine + NAD+ <=> 2-Amino-3-oxo-4-phosphonooxybutyrate + NADH + H+ (R05681, EC 1.1.1.262). Catalysed by 4-hydroxythreonine-4-phosphate dehydrogenase: pdxA (L085_00700).
5) 2-Amino-3-oxo-4-phosphonooxybutyrate => 3-Amino-2-oxopropyl phosphate. 2-Amino-3-oxo-4-phosphonooxybutyrate <=> 3-Amino-2-oxopropyl phosphate + CO2 (R07406, EC 1.1.1.262). Catalysed by 4-hydroxythreonine-4-phosphate dehydrogenase: pdxA.
6) 3-Amino-2-oxopropyl phosphate => Pyridoxine phosphate. 3-Amino-2-oxopropyl phosphate + 1-Deoxy-D-xylulose 5-phosphate <=> Pyridoxine phosphate + Orthophosphate + 2 H2O (R05838, EC 2.6.99.2). Catalysed by pyridoxine 5-phosphate synthase: L085_09790.
7) Pyridoxine phosphate => Pyridoxal phosphate. Pyridoxine phosphate + Oxygen <=> Hydrogen peroxide + Pyridoxal phosphate (R00278, EC 1.4.3.5). Catalysed by pyridoxamine 5'-phosphate oxidase: L085_17525.

Reaction sequence 10:
1) L-Glutamine => Carbamoyl phosphate. 2 ATP + L-Glutamine + HCO3- + H2O <=> 2 ADP + Orthophosphate + L-Glutamate + Carbamoyl phosphate (R00575, EC 6.3.5.5). Catalysed by carbamoyl-phosphate synthase large subunit: carB (L085_00755); carbamoyl-phosphate synthase small subunit: L085_00760.
2) Carbamoyl phosphate => N-Carbamoyl-L-aspartate. Carbamoyl phosphate + L-Aspartate <=> Orthophosphate + N-Carbamoyl-L-aspartate (R01397, EC 2.1.3.2). Catalysed by aspartate carbamoyltransferase catalytic subunit: pyrB (L085_01655); aspartate carbamoyltransferase regulatory subunit: L085_01660.
3) N-Carbamoyl-L-aspartate => (S)-Dihydroorotate. (S)-Dihydroorotate + H2O <=> N-Carbamoyl-L-aspartate (R01993, EC 3.5.2.3). Catalysed by dihydroorotase: L085_06520, L085_19240.
4) (S)-Dihydroorotate => Orotate. (S)-Dihydroorotate + Quinone <=> Orotate + Hydroquinone (R01868, EC 1.3.5.2). Catalysed by dihydroorotate dehydrogenase: L085_19865.
5) Orotate + 5-Phospho-alpha-D-ribose 1-diphosphate => Orotidine 5'-phosphate. Orotidine 5'-phosphate + Diphosphate <=> Orotate + 5-Phospho-alpha-D-ribose 1-diphosphate (R01870, EC 2.4.2.10). Catalysed by orotate phosphoribosyltransferase: pyrE (L085_04170).
6) Orotidine 5'-phosphate => UMP. Orotidine 5'-phosphate <=> UMP + CO2 (R00965, EC 4.1.1.23). Catalysed by orotidine-5'-phosphate decarboxylase: L085_15510.

Reaction sequence 11:
1) UMP <=> UDP. ATP + UMP <=> ADP + UDP (R00158, EC 2.7.4.22). Catalysed by uridylate kinase: pyrH (L085_09155).
2) UDP <=> UTP. ATP + UDP <=> ADP + UTP (R00156, EC 2.7.4.6). Catalysed by nucleoside-diphosphate kinase: ndk (L085_10005).
3) UTP => CTP. ATP + UTP + Ammonia <=> ADP + Orthophosphate + CTP (R00571, EC 6.3.4.2). Catalysed by CTP synthase: pyrG (L085_00355). Alternatively: ATP + UTP + L-Glutamine + H2O <=> ADP + Orthophosphate + CTP + L-Glutamate (R00573, EC 6.3.4.2). Catalysed by CTP synthase: pyrG.
4) CTP <=> CDP. ATP + CDP <=> ADP + CTP (R00570, EC 2.7.4.6). Catalysed by nucleoside-diphosphate kinase: ndk.

Reaction sequence 12:
1) L-Valine <=> 3-Methyl-2-oxobutanoic acid. L-Valine + 2-Oxoglutarate <=> 3-Methyl-2-oxobutanoic acid + L-Glutamate (R01214, EC 2.6.1.42). Catalysed by branched-chain amino acid aminotransferase: L085_03730.
2) 3-Methyl-2-oxobutanoic acid => 2-Dehydropantoate. 5,10-Methylenetetrahydrofolate + 3-Methyl-2-oxobutanoic acid + H2O <=> Tetrahydrofolate + 2-Dehydropantoate (R01226, EC 2.1.2.11). Catalysed by 3-methyl-2-oxobutanoate hydroxymethyltransferase: L085_08005.
3) 2-Dehydropantoate => (R)-Pantoate. (R)-Pantoate + NADP+ <=> 2-Dehydropantoate + NADPH + H+ (R02472, EC 1.1.1.169). Catalysed by 2-dehydropantoate 2-reductase: L085_12470, L085_23420.

The pathway described above: Biosynthesis of cofactors - Serratia sp. FS14
KEGG pathway serf01240
Class: Pathway map
